Pathway: Peroxisome - Paenibacillus sp. FSL R5-0912
KEGG pathway paeq04146
Organism: Paenibacillus sp. FSL R5-0912 (Prokaryotes > Bacteria > Bacilli > Paenibacillus)
Genes are placed on KEGG's reference pathway by orthology. The organism may not use every step.
Class: Cellular Processes > Transport and catabolism

Genes
* R50912_33060: NUDIX hydrolase [K03426; EC 3.6.1.22]
* R50912_12620: hypothetical protein [K13356; EC 1.2.1.84]
* R50912_10965: isocitrate dehydrogenase [K00031; EC 1.1.1.42]
* R50912_04350: catalase [K03781; EC 1.11.1.6]
* R50912_33110: hypothetical protein [K03781; EC 1.11.1.6]
* R50912_03130: superoxide dismutase [K04564; EC 1.15.1.1]
* R50912_03170: superoxide dismutase [K04564; EC 1.15.1.1]
